iJO1366_heterologous (zakandrewking/hindsight): Cell Envelope Biosynthesis
Organism: Escherichia coli str. K-12 substr. MG1655
134 reactions and 53 genes.

1. 3-oxoacyl-[acyl-carrier-protein] reductase (n-C4:0), EC 1.1.1.100
   Acetoacetyl-ACP + NADPH + H+ ⇌ (3R)-3-Hydroxyacyl-[acyl-carrier protein] + NADP+  (cytosol)
   Genes: fabG

2. 3-hydroxyacyl-[acyl-carrier-protein] dehydratase (n-C4:0), EC 4.2.1.58
   (3R)-3-Hydroxyacyl-[acyl-carrier protein] → But-2-enoyl-[acyl-carrier protein] + H2O  (cytosol)
   Genes: fabA or fabZ

3. Enoyl-[acyl-carrier-protein] reductase (NADH) (n-C4:0), EC 2.3.1.-
   But-2-enoyl-[acyl-carrier protein] + NADH + H+ → Butyryl-ACP (n-C4:0ACP) + NAD+  (cytosol)
   Genes: fabI

4. 3-oxoacyl-[acyl-carrier-protein] synthase (n-C6:0), EC 2.3.1.86
   Butyryl-ACP (n-C4:0ACP) + Malonyl-[acyl-carrier protein] + H+ → 3-Oxohexanoyl-[acyl-carrier protein] + Acyl carrier protein + CO2  (cytosol)
   Genes: fabF or fabB

5. 3-oxoacyl-[acyl-carrier-protein] reductase (n-C6:0), EC 1.1.1.100, 2.3.1.-, 2.3.1.85
   NADPH + H+ + 3-Oxohexanoyl-[acyl-carrier protein] ⇌ (R)-3-Hydroxyhexanoyl-[acyl-carrier protein] + NADP+  (cytosol)
   Genes: fabG

6. 3-hydroxyacyl-[acyl-carrier-protein] dehydratase (n-C6:0), EC 2.3.1.-, 2.3.1.85, 2.3.1.86
   (R)-3-Hydroxyhexanoyl-[acyl-carrier protein] → Trans-Hex-2-enoyl-[acyl-carrier protein] + H2O  (cytosol)
   Genes: fabA or fabZ

7. Enoyl-[acyl-carrier-protein] reductase (NADH) (n-C6:0), EC 2.3.1.-
   Trans-Hex-2-enoyl-[acyl-carrier protein] + NADH + H+ → Hexanoyl-ACP (n-C6:0ACP) + NAD+  (cytosol)
   Genes: fabI

8. 3-oxoacyl-[acyl-carrier-protein] synthase (n-C8:0), EC 2.3.1.86
   Hexanoyl-ACP (n-C6:0ACP) + Malonyl-[acyl-carrier protein] + H+ → Acyl carrier protein + 3-Oxooctanoyl-[acyl-carrier protein] + CO2  (cytosol)
   Genes: fabB or fabF

9. 3-oxoacyl-[acyl-carrier-protein] reductase (n-C8:0), EC 1.1.1.100, 2.3.1.-, 2.3.1.85
   3-Oxooctanoyl-[acyl-carrier protein] + NADPH + H+ ⇌ NADP+ + (R)-3-Hydroxyoctanoyl-[acyl-carrier protein]  (cytosol)
   Genes: fabG

10. 3-hydroxyacyl-[acyl-carrier-protein] dehydratase (n-C8:0), EC 2.3.1.-, 2.3.1.85, 2.3.1.86
   (R)-3-Hydroxyoctanoyl-[acyl-carrier protein] → H2O + Trans-Oct-2-enoyl-[acyl-carrier protein]  (cytosol)
   Genes: fabA or fabZ

11. Enoyl-[acyl-carrier-protein] reductase (NADH) (n-C8:0), EC 2.3.1.-
   NADH + Trans-Oct-2-enoyl-[acyl-carrier protein] + H+ → NAD+ + Octanoyl-ACP (n-C8:0ACP)  (cytosol)
   Genes: fabI

12. 3-oxoacyl-[acyl-carrier-protein] synthase (n-C10:0), EC 2.3.1.86
   Malonyl-[acyl-carrier protein] + Octanoyl-ACP (n-C8:0ACP) + H+ → 3-Oxodecanoyl-[acyl-carrier protein] + Acyl carrier protein + CO2  (cytosol)
   Genes: fabB or fabF

13. 3-oxoacyl-[acyl-carrier-protein] reductase (n-C10:0), EC 1.1.1.100, 2.3.1.-, 2.3.1.85
   NADPH + H+ + 3-Oxodecanoyl-[acyl-carrier protein] ⇌ NADP+ + (R)-3-Hydroxydecanoyl-[acyl-carrier protein]  (cytosol)
   Genes: fabG

14. 3-hydroxyacyl-[acyl-carrier-protein] dehydratase (n-C10:0), EC 2.3.1.-, 2.3.1.85, 2.3.1.86
   (R)-3-Hydroxydecanoyl-[acyl-carrier protein] → Trans-Dec-2-enoyl-[acyl-carrier protein] + H2O  (cytosol)
   Genes: fabA or fabZ

15. Enoyl-[acyl-carrier-protein] reductase (NADH) (n-C10:0), EC 2.3.1.-
   Trans-Dec-2-enoyl-[acyl-carrier protein] + NADH + H+ → Decanoyl-ACP (n-C10:0ACP) + NAD+  (cytosol)
   Genes: fabI

16. 3-oxoacyl-[acyl-carrier-protein] synthase (n-C12:0), EC 2.3.1.86
   Decanoyl-ACP (n-C10:0ACP) + Malonyl-[acyl-carrier protein] + H+ → Acyl carrier protein + 3-Oxododecanoyl-[acyl-carrier protein] + CO2  (cytosol)
   Genes: fabF or fabB

17. 3-oxoacyl-[acyl-carrier-protein] reductase (n-C12:0), EC 1.1.1.100, 2.3.1.-, 2.3.1.85
   NADPH + H+ + 3-Oxododecanoyl-[acyl-carrier protein] ⇌ NADP+ + (R)-3-Hydroxydodecanoyl-[acyl-carrier protein]  (cytosol)
   Genes: fabG

18. 3-hydroxyacyl-[acyl-carrier-protein] dehydratase (n-C12:0), EC 2.3.1.-, 2.3.1.85, 2.3.1.86
   (R)-3-Hydroxydodecanoyl-[acyl-carrier protein] → H2O + Trans-Dodec-2-enoyl-[acyl-carrier protein]  (cytosol)
   Genes: fabZ or fabA

19. Enoyl-[acyl-carrier-protein] reductase (NADH) (n-C12:0), EC 2.3.1.-
   Trans-Dodec-2-enoyl-[acyl-carrier protein] + NADH + H+ → NAD+ + Dodecanoyl-ACP (n-C12:0ACP)  (cytosol)
   Genes: fabI

20. 3-oxoacyl-[acyl-carrier-protein] synthase (n-C14:0), EC 2.3.1.86
   Malonyl-[acyl-carrier protein] + H+ + Dodecanoyl-ACP (n-C12:0ACP) → Acyl carrier protein + CO2 + 3-Oxotetradecanoyl-[acyl-carrier protein]  (cytosol)
   Genes: fabB or fabF

21. 3-oxoacyl-[acyl-carrier-protein] reductase (n-C14:0), EC 1.1.1.100, 2.3.1.-, 2.3.1.85
   NADPH + 3-Oxotetradecanoyl-[acyl-carrier protein] + H+ ⇌ NADP+ + (R)-3-Hydroxytetradecanoyl-[acyl-carrier protein]  (cytosol)
   Genes: fabG

22. 3-hydroxyacyl-[acyl-carrier-protein] dehydratase (n-C14:0), EC 2.3.1.-, 2.3.1.85, 2.3.1.86
   (R)-3-Hydroxytetradecanoyl-[acyl-carrier protein] → H2O + Trans-Tetradec-2-enoyl-[acyl-carrier protein]  (cytosol)
   Genes: fabA or fabZ

23. Enoyl-[acyl-carrier-protein] reductase (NADH) (n-C14:0), EC 2.3.1.-
   NADH + Trans-Tetradec-2-enoyl-[acyl-carrier protein] + H+ → Myristoyl-ACP (n-C14:0ACP) + NAD+  (cytosol)
   Genes: fabI

24. 3-oxoacyl-[acyl-carrier-protein] synthase (n-C16:0), EC 2.3.1.86
   Malonyl-[acyl-carrier protein] + H+ + Myristoyl-ACP (n-C14:0ACP) → Acyl carrier protein + 3-Oxohexadecanoyl-[acyl-carrier protein] + CO2  (cytosol)
   Genes: fabB or fabF

25. 3-oxoacyl-[acyl-carrier-protein] reductase (n-C16:0), EC 1.1.1.100, 2.3.1.-, 2.3.1.85
   NADPH + H+ + 3-Oxohexadecanoyl-[acyl-carrier protein] ⇌ NADP+ + R-3-hydroxypalmitoyl-[acyl-carrier protein]  (cytosol)
   Genes: fabG

26. 3-hydroxyacyl-[acyl-carrier-protein] dehydratase (n-C16:0), EC 2.3.1.-, 2.3.1.85, 2.3.1.86
   R-3-hydroxypalmitoyl-[acyl-carrier protein] → H2O + Trans-Hexadec-2-enoyl-[acyl-carrier protein]  (cytosol)
   Genes: fabA or fabZ

27. Enoyl-[acyl-carrier-protein] reductase (NADH) (n-C16:0), EC 1.3.1.9
   NADH + H+ + Trans-Hexadec-2-enoyl-[acyl-carrier protein] → Palmitoyl-ACP (n-C16:0ACP) + NAD+  (cytosol)
   Genes: fabI

28. 3-oxoacyl-[acyl-carrier-protein] synthase (n-C18:0), EC 2.3.1.41
   Malonyl-[acyl-carrier protein] + H+ + Palmitoyl-ACP (n-C16:0ACP) → 3-Oxooctadecanoyl-[acyl-carrier protein] + Acyl carrier protein + CO2  (cytosol)
   Genes: fabF or fabB

29. 3-oxoacyl-[acyl-carrier-protein] reductase (n-C18:0), EC 1.1.1.100
   3-Oxooctadecanoyl-[acyl-carrier protein] + NADPH + H+ ⇌ (R)-3-Hydroxyoctadecanoyl-[acyl-carrier protein] + NADP+  (cytosol)
   Genes: fabG

30. 3-hydroxyacyl-[acyl-carrier-protein] dehydratase (n-C18:0), EC 2.3.1.-, 4.2.1.-, 4.2.1.61
   (R)-3-Hydroxyoctadecanoyl-[acyl-carrier protein] → Trans-octadec-2-enoyl-[acyl-carrier protein] + H2O  (cytosol)
   Genes: fabA or fabZ

31. Enoyl-[acyl-carrier-protein] reductase (NADH) (n-C18:0), EC 1.3.1.9
   Trans-octadec-2-enoyl-[acyl-carrier protein] + NADH + H+ → Octadecanoyl-ACP (n-C18:0ACP) + NAD+  (cytosol)
   Genes: fabI

32. Enoyl-[acyl-carrier-protein] reductase (NADPH) (n-C18:0), EC 1.3.1.10
   Trans-octadec-2-enoyl-[acyl-carrier protein] + NADPH + H+ → Octadecanoyl-ACP (n-C18:0ACP) + NADP+  (cytosol)
   Genes: fabI

33. Acyl-[acyl-carrier-protein] synthetase (n-C14:0), EC 6.2.1.20
   ATP + Acyl carrier protein + Tetradecanoate (n-C14:0) → Diphosphate + AMP + Myristoyl-ACP (n-C14:0ACP)  (cytosol)
   Genes: aas and acpP

34. Fatty-acyl-ACP hydrolase, EC 3.1.2.14
   H2O + Myristoyl-ACP (n-C14:0ACP) → Acyl carrier protein + H+ + Tetradecanoate (n-C14:0)  (cytosol)
   Genes: acpH

35. Acyl-[acyl-carrier-protein] synthetase  (n-C14:1), EC 6.2.1.20
   ATP + Acyl carrier protein + Tetradecenoate (n-C14:1) → Cis-tetradec-7-enoyl-[acyl-carrier protein] (n-C14:1) + Diphosphate + AMP  (cytosol)
   Genes: aas and acpP

36. 3-oxoacyl-[acyl-carrier-protein] synthase (n-C16:1), EC 2.3.1.41
   Cis-tetradec-7-enoyl-[acyl-carrier protein] (n-C14:1) + Malonyl-[acyl-carrier protein] + H+ → Acyl carrier protein + 3-oxo-cis-palm-9-eoyl-[acyl-carrier protein] + CO2  (cytosol)
   Genes: fabB

37. 3-oxoacyl-[acyl-carrier-protein] reductase (n-C16:1), EC 1.1.1.100
   3-oxo-cis-palm-9-eoyl-[acyl-carrier protein] + NADPH + H+ → (R)-3-hydroxy-cis-palm-9-eoyl-[acyl-carrier protein] + NADP+  (cytosol)
   Genes: fabG

38. 3-hydroxyacyl-[acyl-carrier-protein] dehydratase (n-C16:1), EC 4.2.1.61
   (R)-3-hydroxy-cis-palm-9-eoyl-[acyl-carrier protein] → H2O + Trans-3-cis-9-palmitoleoyl-[acyl-carrier protein]  (cytosol)
   Genes: fabZ or fabA

39. Enoyl-[acyl-carrier-protein] reductase (NADH) (n-C16:1), EC 1.3.1.9
   NADH + Trans-3-cis-9-palmitoleoyl-[acyl-carrier protein] + H+ → Cis-hexadec-9-enoyl-[acyl-carrier protein] (n-C16:1) + NAD+  (cytosol)
   Genes: fabI

40. 3-oxoacyl-[acyl-carrier-protein] synthase (n-C18:1), EC 2.3.1.179
   Malonyl-[acyl-carrier protein] + H+ + Cis-hexadec-9-enoyl-[acyl-carrier protein] (n-C16:1) → 3-oxo-cis-vacc-11-enoyl-[acyl-carrier protein] + Acyl carrier protein + CO2  (cytosol)
   Genes: fabF

41. 3-oxoacyl-[acyl-carrier-protein] reductase (n-C18:1), EC 1.1.1.100
   3-oxo-cis-vacc-11-enoyl-[acyl-carrier protein] + NADPH + H+ → (R)-3-hydroxy-cis-vacc-11-enoyl-[acyl-carrier protein] + NADP+  (cytosol)
   Genes: fabG

42. 3-hydroxyacyl-[acyl-carrier-protein] dehydratase (n-C18:1), EC 4.2.1.61
   (R)-3-hydroxy-cis-vacc-11-enoyl-[acyl-carrier protein] → Trans-3-cis-11-vacceoyl-[acyl-carrier protein] + H2O  (cytosol)
   Genes: fabA or fabZ

43. Enoyl-[acyl-carrier-protein] reductase (NADH) (n-C18:1), EC 1.3.1.9
   Trans-3-cis-11-vacceoyl-[acyl-carrier protein] + NADH + H+ → Cis-octadec-11-enoyl-[acyl-carrier protein] (n-C18:1) + NAD+  (cytosol)
   Genes: fabI

44. Enoyl-[acyl-carrier-protein] reductase (NADPH) (n-C18:1), EC 1.3.1.10
   Trans-3-cis-11-vacceoyl-[acyl-carrier protein] + NADPH + H+ → Cis-octadec-11-enoyl-[acyl-carrier protein] (n-C18:1) + NADP+  (cytosol)
   Genes: fabI

45. Acyl-[acyl-carrier-protein] synthetase  (n-C16:0), EC 6.2.1.20
   ATP + Acyl carrier protein + Hexadecanoate (n-C16:0) → Diphosphate + AMP + Palmitoyl-ACP (n-C16:0ACP)  (cytosol)
   Genes: aas and acpP

46. Fatty-acyl-ACP hydrolase, EC 3.1.2.14
   H2O + Palmitoyl-ACP (n-C16:0ACP) → Acyl carrier protein + Hexadecanoate (n-C16:0) + H+  (cytosol)
   Genes: acpH

47. Acyl-[acyl-carrier-protein] synthetase  (n-C16:1)
   ATP + Acyl carrier protein + Hexadecenoate (n-C16:1) → Diphosphate + AMP + Cis-hexadec-9-enoyl-[acyl-carrier protein] (n-C16:1)  (cytosol)
   Genes: aas and acpP

48. Fatty-acyl-ACP hydrolase, EC 3.1.2.14
   H2O + Cis-hexadec-9-enoyl-[acyl-carrier protein] (n-C16:1) → Hexadecenoate (n-C16:1) + Acyl carrier protein + H+  (cytosol)
   Genes: acpH

49. Acyl-[acyl-carrier-protein] synthetase  (n-C18:1)
   Octadecenoate (n-C18:1) + ATP + Acyl carrier protein → Diphosphate + AMP + Cis-octadec-11-enoyl-[acyl-carrier protein] (n-C18:1)  (cytosol)
   Genes: aas and acpP

50. Acyl-[acyl-carrier-protein] synthetase  (n-C18:0), EC 6.2.1.20
   ATP + Acyl carrier protein + Octadecanoate (n-C18:0) → Diphosphate + AMP + Octadecanoyl-ACP (n-C18:0ACP)  (cytosol)
   Genes: aas and acpP

51. Acyl-[acyl-carrier-protein] synthetase  (n-C12:0), EC 6.2.1.
   ATP + Dodecanoate (n-C12:0) + Acyl carrier protein → Diphosphate + AMP + Dodecanoyl-ACP (n-C12:0ACP)  (cytosol)
   Genes: aas and acpP

52. Fatty-acyl-ACP hydrolase, EC 3.1.2.21
   H2O + Dodecanoyl-ACP (n-C12:0ACP) → Dodecanoate (n-C12:0) + Acyl carrier protein + H+  (cytosol)
   Genes: acpH

53. Acyl-[acyl-carrier-protein] synthetase  (n-C10:0), EC 6.2.1.20
   ATP + Acyl carrier protein + Decanoate (n-C10:0) → Decanoyl-ACP (n-C10:0ACP) + Diphosphate + AMP  (cytosol)
   Genes: aas and acpP

54. Fatty-acyl-ACP hydrolase, EC 3.1.2.21
   H2O + Decanoyl-ACP (n-C10:0ACP) → Acyl carrier protein + H+ + Decanoate (n-C10:0)  (cytosol)
   Genes: acpH

55. Acyl-[acyl-carrier-protein] synthetase  (n-C8:0), EC 6.2.1.
   ATP + Acyl carrier protein + Octanoate (n-C8:0) → Diphosphate + Octanoyl-ACP (n-C8:0ACP) + AMP  (cytosol)
   Genes: aas and acpP

56. Fatty-acyl-ACP hydrolase, EC 3.1.2.21
   H2O + Octanoyl-ACP (n-C8:0ACP) → Acyl carrier protein + H+ + Octanoate (n-C8:0)  (cytosol)
   Genes: acpH

57. Enoyl-[acyl-carrier-protein] reductase (NADPH) (n-C16:1), EC 1.3.1.10
   Trans-3-cis-9-palmitoleoyl-[acyl-carrier protein] + NADPH + H+ → NADP+ + Cis-hexadec-9-enoyl-[acyl-carrier protein] (n-C16:1)  (cytosol)
   Genes: fabI

58. Fatty-acyl-ACP hydrolase, EC 3.1.2.14
   Cis-tetradec-7-enoyl-[acyl-carrier protein] (n-C14:1) + H2O → Acyl carrier protein + H+ + Tetradecenoate (n-C14:1)  (cytosol)
   Genes: acpH

59. Enoyl-[acyl-carrier-protein] reductase (NADPH) (n-C16:0), EC 1.3.1.10
   NADPH + H+ + Trans-Hexadec-2-enoyl-[acyl-carrier protein] → NADP+ + Palmitoyl-ACP (n-C16:0ACP)  (cytosol)
   Genes: fabI

60. Enoyl-[acyl-carrier-protein] reductase (NADPH) (n-C14:0), EC 2.3.1.86
   Trans-Tetradec-2-enoyl-[acyl-carrier protein] + NADPH + H+ → NADP+ + Myristoyl-ACP (n-C14:0ACP)  (cytosol)
   Genes: fabI

61. Enoyl-[acyl-carrier-protein] reductase (NADPH) (n-C12:0), EC 2.3.1.86
   H+ + Trans-Dodec-2-enoyl-[acyl-carrier protein] + NADPH → NADP+ + Dodecanoyl-ACP (n-C12:0ACP)  (cytosol)
   Genes: fabI

62. Enoyl-[acyl-carrier-protein] reductase (NADPH) (n-C10:0), EC 2.3.1.86
   Trans-Dec-2-enoyl-[acyl-carrier protein] + NADPH + H+ → Decanoyl-ACP (n-C10:0ACP) + NADP+  (cytosol)
   Genes: fabI

63. Trans-2-decenoyl-ACP isomerase
   Trans-Dec-2-enoyl-[acyl-carrier protein] ⇌ Cis-dec-3-enoyl-[acyl-carrier protein] (n-C10:1)  (cytosol)
   Genes: fabA

64. 3-oxoacyl-[acyl-carrier-protein] synthase (n-C12:1), EC 2.3.1.41
   Malonyl-[acyl-carrier protein] + H+ + Cis-dec-3-enoyl-[acyl-carrier protein] (n-C10:1) → 3-oxo-cis-dodec-5-enoyl-[acyl-carrier protein] + Acyl carrier protein + CO2  (cytosol)
   Genes: fabB

65. 3-oxoacyl-[acyl-carrier-protein] reductase (n-C12:1), EC 1.1.1.100
   NADPH + 3-oxo-cis-dodec-5-enoyl-[acyl-carrier protein] + H+ → (R)-3-hydroxy-cis-dodec-5-enoyl-[acyl-carrier protein] + NADP+  (cytosol)
   Genes: fabG

66. 3-hydroxyacyl-[acyl-carrier-protein] dehydratase (n-C12:1), EC 4.2.1.61
   (R)-3-hydroxy-cis-dodec-5-enoyl-[acyl-carrier protein] → Trans-3-cis-5-dodecenoyl-[acyl-carrier protein] + H2O  (cytosol)
   Genes: fabZ or fabA

67. Enoyl-[acyl-carrier-protein] reductase (NADH) (n-C12:1), EC 1.3.1.9
   NADH + Trans-3-cis-5-dodecenoyl-[acyl-carrier protein] + H+ → Cis-dodec-5-enoyl-[acyl-carrier protein] (n-C12:1) + NAD+  (cytosol)
   Genes: fabI

68. 3-oxoacyl-[acyl-carrier-protein] synthase (n-C14:1), EC 2.3.1.41
   Malonyl-[acyl-carrier protein] + H+ + Cis-dodec-5-enoyl-[acyl-carrier protein] (n-C12:1) → Acyl carrier protein + 3-oxo-cis-myristol-7-eoyl-[acyl-carrier protein] + CO2  (cytosol)
   Genes: fabB

69. 3-oxoacyl-[acyl-carrier-protein] reductase (n-C14:1), EC 1.1.1.100
   NADPH + H+ + 3-oxo-cis-myristol-7-eoyl-[acyl-carrier protein] → NADP+ + (R)-3-hydroxy-cis-myristol-7-eoyl-[acyl-carrier protein]  (cytosol)
   Genes: fabG

70. 3-hydroxyacyl-[acyl-carrier-protein] dehydratase (n-C14:1), EC 4.2.1.61
   (R)-3-hydroxy-cis-myristol-7-eoyl-[acyl-carrier protein] → H2O + Trans-3-cis-7-myristoleoyl-[acyl-carrier protein]  (cytosol)
   Genes: fabA or fabZ

71. Enoyl-[acyl-carrier-protein] reductase (NADH) (n-C14:1), EC 1.3.1.9
   Trans-3-cis-7-myristoleoyl-[acyl-carrier protein] + NADH + H+ → NAD+ + Cis-tetradec-7-enoyl-[acyl-carrier protein] (n-C14:1)  (cytosol)
   Genes: fabI

72. Enoyl-[acyl-carrier-protein] reductase (NADPH) (n-C14:1), EC 1.3.1.10
   Trans-3-cis-7-myristoleoyl-[acyl-carrier protein] + NADPH + H+ → NADP+ + Cis-tetradec-7-enoyl-[acyl-carrier protein] (n-C14:1)  (cytosol)
   Genes: fabI

73. Enoyl-[acyl-carrier-protein] reductase (NADPH) (n-C12:1), EC 1.3.1.10
   Trans-3-cis-5-dodecenoyl-[acyl-carrier protein] + NADPH + H+ → NADP+ + Cis-dodec-5-enoyl-[acyl-carrier protein] (n-C12:1)  (cytosol)
   Genes: fabI

74. Enoyl-[acyl-carrier-protein] reductase (NADPH) (n-C8:0), EC 2.3.1.86
   NADPH + H+ + Trans-Oct-2-enoyl-[acyl-carrier protein] → Octanoyl-ACP (n-C8:0ACP) + NADP+  (cytosol)
   Genes: fabI

75. Enoyl-[acyl-carrier-protein] reductase (NADPH) (n-C6:0), EC 2.3.1.86
   Trans-Hex-2-enoyl-[acyl-carrier protein] + NADPH + H+ → NADP+ + Hexanoyl-ACP (n-C6:0ACP)  (cytosol)
   Genes: fabI

76. Enoyl-[acyl-carrier-protein] reductase (NADPH) (n-C4:0), EC 2.3.1.86
   But-2-enoyl-[acyl-carrier protein] + NADPH + H+ → Butyryl-ACP (n-C4:0ACP) + NADP+  (cytosol)
   Genes: fabI

77. D-alanine-D-alanine ligase (reversible), EC 6.3.2.4
   ATP + 2 D-Alanine ⇌ H+ + ADP + Phosphate + D-Alanyl-D-alanine  (cytosol)
   Genes: ddlA or ddlB

78. UDP-N-acetylmuramoyl-L-alanyl-D-glutamyl-meso-2,6-diaminopimeloyl-D-alanyl-D-alanine synthetase, EC 6.3.2.10
   ATP + D-Alanyl-D-alanine + UDP-N-acetylmuramoyl-L-alanyl-D-gamma-glutamyl-meso-2,6-diaminopimelate → H+ + ADP + UDP-N-acetylmuramoyl-L-alanyl-D-glutamyl-meso-2,6-diaminopimeloyl-D-alanyl-D-alanine + Phosphate  (cytosol)
   Genes: murF

79. Phospho-N-acetylmuramoyl-pentapeptide-transferase (meso-2,6-diaminopimelate), EC 2.7.8.13
   UDP-N-acetylmuramoyl-L-alanyl-D-glutamyl-meso-2,6-diaminopimeloyl-D-alanyl-D-alanine + Undecaprenyl phosphate → Undecaprenyl-diphospho-N-acetylmuramoyl-L-alanyl-D-glutamyl-meso-2,6-diaminopimeloyl-D-alanyl-D-alanine + UMP  (cytosol)
   Genes: mraY

80. UDP-N-acetylglucosamine-N-acetylmuramyl-(pentapeptide)pyrophosphoryl-undecaprenol N-acetylglucosamine transferase, EC 2.4.1.227
   UDP-N-acetyl-D-glucosamine + Undecaprenyl-diphospho-N-acetylmuramoyl-L-alanyl-D-glutamyl-meso-2,6-diaminopimeloyl-D-alanyl-D-alanine → Undecaprenyl-diphospho-N-acetylmuramoyl-(N-acetylglucosamine)-L-ala-D-glu-meso-2,6-diaminopimeloyl-D-ala-D-ala + UDP + H+  (cytosol)
   Genes: murG

81. Ethanolamine ammonia-lyase, EC 4.3.1.7
   Ethanolamine → Acetaldehyde + Ammonium  (cytosol)
   Genes: eutC and eutB

82. Fatty-acid-CoA ligase (decanoate transport via vectoral Co-A coupling)
   Decanoate (n-C10:0) [periplasm] + ATP [cytosol] + H+ [periplasm] + CoA [cytosol] → Diphosphate [cytosol] + AMP [cytosol] + Decanoyl-CoA (n-C10:0CoA) [cytosol] + H+ [cytosol]
   Genes: fadD or fadK

83. Fatty-acid-CoA thioesterase (decanoate), EC 3.1.2.2
   H2O + Decanoyl-CoA (n-C10:0CoA) → H+ + CoA + Decanoate (n-C10:0)  (cytosol)
   Genes: tesB

84. Fatty-acid-CoA ligase (dodecanoate transport via vectoral Co-A coupling)
   ATP [cytosol] + H+ [periplasm] + CoA [cytosol] + Dodecanoate (n-C12:0) [periplasm] → Dodecanoyl-CoA (n-C12:0CoA) [cytosol] + Diphosphate [cytosol] + H+ [cytosol] + AMP [cytosol]
   Genes: fadK or fadD

85. Fatty-acid-CoA thioesterase (dodecanoate), EC 3.1.2.2
   Dodecanoyl-CoA (n-C12:0CoA) + H2O → Dodecanoate (n-C12:0) + CoA + H+  (cytosol)
   Genes: tesB

86. Fatty-acid-CoA ligase (tetradecanoate transport via vectoral Co-A coupling)
   ATP [cytosol] + H+ [periplasm] + Tetradecanoate (n-C14:0) [periplasm] + CoA [cytosol] → Diphosphate [cytosol] + H+ [cytosol] + Tetradecanoyl-CoA (n-C14:0CoA) [cytosol] + AMP [cytosol]
   Genes: fadK or fadD

87. Fatty-acid-CoA thioesterase (tetradecanoate), EC 3.1.2.2
   H2O + Tetradecanoyl-CoA (n-C14:0CoA) → CoA + Tetradecanoate (n-C14:0) + H+  (cytosol)
   Genes: tesB

88. Fatty-acid-CoA ligase (tetradecenoate transport via vectoral Co-A coupling)
   ATP [cytosol] + H+ [periplasm] + Tetradecenoate (n-C14:1) [periplasm] + CoA [cytosol] → Diphosphate [cytosol] + H+ [cytosol] + Tetradecenoyl-CoA (n-C14:1CoA) [cytosol] + AMP [cytosol]
   Genes: fadK or fadD

89. Fatty-acid-CoA thioesterase (tetradecenoate)
   H2O + Tetradecenoyl-CoA (n-C14:1CoA) → CoA + H+ + Tetradecenoate (n-C14:1)  (cytosol)
   Genes: tesB

90. Fatty-acid-CoA ligase (hexadecanoate transport via vectoral Co-A coupling)
   ATP [cytosol] + H+ [periplasm] + Hexadecanoate (n-C16:0) [periplasm] + CoA [cytosol] → Diphosphate [cytosol] + Palmitoyl-CoA (n-C16:0CoA) [cytosol] + H+ [cytosol] + AMP [cytosol]
   Genes: fadK or fadD

91. Fatty-acid-CoA thioesterase (hexadecanoate), EC 3.1.2.2, 3.1.2.22
   Palmitoyl-CoA (n-C16:0CoA) + H2O → CoA + Hexadecanoate (n-C16:0) + H+  (cytosol)
   Genes: tesB

92. Fatty-acid-CoA ligase (hexadecenoate transport via vectoral Co-A coupling)
   Hexadecenoate (n-C16:1) [periplasm] + ATP [cytosol] + H+ [periplasm] + CoA [cytosol] → Hexadecenoyl-CoA (n-C16:1CoA) [cytosol] + Diphosphate [cytosol] + H+ [cytosol] + AMP [cytosol]
   Genes: fadD or fadK

93. Fatty-acid-CoA thioesterase (hexadecenoate)
   Hexadecenoyl-CoA (n-C16:1CoA) + H2O → Hexadecenoate (n-C16:1) + CoA + H+  (cytosol)
   Genes: tesB

94. Fatty-acid-CoA ligase (octadecanoate transport via vectoral Co-A coupling)
   Octadecanoate (n-C18:0) [periplasm] + H+ [periplasm] + ATP [cytosol] + CoA [cytosol] → Diphosphate [cytosol] + Stearoyl-CoA (n-C18:0CoA) [cytosol] + H+ [cytosol] + AMP [cytosol]
   Genes: fadK or fadD

95. Fatty-acid-CoA thioesterase (octadecanoate), EC 3.1.2.2
   Stearoyl-CoA (n-C18:0CoA) + H2O → CoA + H+ + Octadecanoate (n-C18:0)  (cytosol)
   Genes: tesB

96. Fatty-acid-CoA ligase (octadecenoate transport via vectoral Co-A coupling)
   ATP [cytosol] + H+ [periplasm] + Octadecenoate (n-C18:1) [periplasm] + CoA [cytosol] → Octadecenoyl-CoA (n-C18:1CoA) [cytosol] + Diphosphate [cytosol] + H+ [cytosol] + AMP [cytosol]
   Genes: fadD or fadK

97. Fatty-acid-CoA thioesterase (octadecenoate)
   H2O + Octadecenoyl-CoA (n-C18:1CoA) → Octadecenoate (n-C18:1) + CoA + H+  (cytosol)
   Genes: tesB

98. Fatty-acid-CoA ligase (hexanoate transport via vectoral Co-A coupling)
   Hexanoate (n-C6:0) [periplasm] + ATP [cytosol] + H+ [periplasm] + CoA [cytosol] → Diphosphate [cytosol] + H+ [cytosol] + Hexanoyl-CoA (n-C6:0CoA) [cytosol] + AMP [cytosol]
   Genes: fadD or fadK

99. Fatty-acid-CoA thioesterase (hexanoate)
   H2O + Hexanoyl-CoA (n-C6:0CoA) → CoA + H+ + Hexanoate (n-C6:0)  (cytosol)
   Genes: tesB

100. Fatty-acid-CoA ligase (octanoate transport via vectoral Co-A coupling)
   H+ [periplasm] + ATP [cytosol] + CoA [cytosol] + Octanoate (n-C8:0) [periplasm] → Octanoyl-CoA (n-C8:0CoA) [cytosol] + Diphosphate [cytosol] + H+ [cytosol] + AMP [cytosol]
   Genes: fadD or fadK

101. Fatty-acid-CoA thioesterase (octanoate)
   H2O + Octanoyl-CoA (n-C8:0CoA) → CoA + H+ + Octanoate (n-C8:0)  (cytosol)
   Genes: tesB

102. Glucosamine-1-phosphate N-acetyltransferase, EC 2.3.1.157, 2.3.1.4
   D-Glucosamine 1-phosphate + Acetyl-CoA → CoA + N-Acetyl-D-glucosamine 1-phosphate + H+  (cytosol)
   Genes: glmU

103. UDP-N-acetylglucosamine diphosphorylase, EC 2.7.7.23
   UTP + N-Acetyl-D-glucosamine 1-phosphate + H+ → UDP-N-acetyl-D-glucosamine + Diphosphate  (cytosol)
   Genes: glmU

104. UDP-N-acetylglucosamine:undecaprenylphosphate N-acetylglucosamine -1-phosphate transferase
   UDP-N-acetyl-D-glucosamine + Undecaprenyl phosphate → UMP + Undecaprenyl diphospho N-acetyl-glucosamine  (cytosol)
   Genes: wecA

105. UDP-N-acetyl-D-mannosaminuronic acid transferase, EC 2.4.1.180
   UDP-N-acetyl-D-mannosaminouronate + Undecaprenyl diphospho N-acetyl-glucosamine → UDP + Undecaprenyl-diphospho-N-acetylglucosamine-N-acetylmannosaminuronate + H+  (cytosol)
   Genes: rffM

106. DTDP-N-4-acetamido-4,6-dideoxy-D-galactose transferase, EC 2.4.1.325
   Undecaprenyl-diphospho-N-acetylglucosamine-N-acetylmannosaminuronate + DTDP-4-acetamido-4,6-dideoxy-D-galactose → Undecaprenyl-diphospho N-acetylglucosamine-N-acetylmannosaminuronate-N-acetamido-4,6-dideoxy-D-galactose + DTDP + H+  (cytosol)
   Genes: wecF

107. UDP-N-acetylglucosamine 2-epimerase, EC 5.1.3.14
   UDP-N-acetyl-D-glucosamine ⇌ UDP-N-acetyl-D-mannosamine  (cytosol)
   Genes: wecB

108. UDP-N-acetyl-D-mannosamine oxidoreductase, EC 1.1.1.336
   H2O + UDP-N-acetyl-D-mannosamine + 2 NAD+ → UDP-N-acetyl-D-mannosaminouronate + 3 H+ + 2 NADH  (cytosol)
   Genes: wecC

109. UDP-N-acetylglucosamine 1-carboxyvinyltransferase, EC 2.5.1.7
   UDP-N-acetyl-D-glucosamine + Phosphoenolpyruvate → UDP-N-acetyl-3-O-(1-carboxyvinyl)-D-glucosamine + Phosphate  (cytosol)
   Genes: murA

110. UDP-N-acetylenolpyruvoylglucosamine reductase, EC 1.3.1.98
   UDP-N-acetyl-3-O-(1-carboxyvinyl)-D-glucosamine + NADPH + H+ → UDP-N-acetylmuramate + NADP+  (cytosol)
   Genes: murB

111. UDP-N-acetylmuramoyl-L-alanine synthetase, EC 6.3.2.8
   ATP + UDP-N-acetylmuramate + L-Alanine → H+ + ADP + Phosphate + UDP-N-acetylmuramoyl-L-alanine  (cytosol)
   Genes: murC

112. UDP-N-acetylmuramoyl-L-alanyl-D-glutamate synthetase, EC 6.3.2.9
   D-Glutamate + ATP + UDP-N-acetylmuramoyl-L-alanine → H+ + ADP + Phosphate + UDP-N-acetylmuramoyl-L-alanyl-D-glutamate  (cytosol)
   Genes: murD

113. UDP-N-acetylmuramoyl-L-alanyl-D-glutamyl-meso-2,6-diaminopimelate synthetase, EC 6.3.2.13
   ATP + Meso-2,6-Diaminoheptanedioate + UDP-N-acetylmuramoyl-L-alanyl-D-glutamate → H+ + ADP + Phosphate + UDP-N-acetylmuramoyl-L-alanyl-D-gamma-glutamyl-meso-2,6-diaminopimelate  (cytosol)
   Genes: murE

114. Glucose-1-phosphate thymidylyltransferase, EC 2.7.7.24
   DTTP + H+ + D-Glucose 1-phosphate → DTDPglucose + Diphosphate  (cytosol)
   Genes: rfbA or rffH

115. DTDPglucose 4,6-dehydratase, EC 4.2.1.46
   DTDPglucose → H2O + DTDP-4-dehydro-6-deoxy-D-glucose  (cytosol)
   Genes: rffG or rfbB

116. DTDP-4-amino-4,6-dideoxy-D-glucose transaminase, EC 2.6.1.59
   L-Glutamate + DTDP-4-dehydro-6-deoxy-D-glucose → 2-Oxoglutarate + DTDP-4-amino-4,6-dideoxy-D-galactose  (cytosol)
   Genes: wecE

117. DTDP-4-amino-4,6-dideoxy-D-glucose acetyltransferase, EC 2.3.1.210
   DTDP-4-amino-4,6-dideoxy-D-galactose + Acetyl-CoA → DTDP-4-acetamido-4,6-dideoxy-D-galactose + CoA + H+  (cytosol)
   Genes: rffC

118. DTDP-4-dehydrorhamnose 3,5-epimerase, EC 5.1.3.13
   DTDP-4-dehydro-6-deoxy-D-glucose → DTDP-4-dehydro-6-deoxy-L-mannose  (cytosol)
   Genes: rfbC

119. DTDP-4-dehydrorhamnose reductase, EC 1.1.1.133
   DTDP-4-dehydro-6-deoxy-L-mannose + NADPH + H+ → DTDP-L-rhamnose + NADP+  (cytosol)
   Genes: rfbD

120. UTP-glucose-1-phosphate uridylyltransferase (irreversible), EC 2.7.7.64, 2.7.7.9
   UTP + H+ + D-Glucose 1-phosphate → Diphosphate + UDPglucose  (cytosol)
   Genes: galU

121. UDPglucose 6-dehydrogenase, EC 1.1.1.22
   H2O + 2 NAD+ + UDPglucose → UDP-D-glucuronate + 3 H+ + 2 NADH  (cytosol)
   Genes: ugd

122. Glutamine-fructose-6-phosphate transaminase, EC 2.6.1.16
   L-Glutamine + D-Fructose 6-phosphate → L-Glutamate + D-Glucosamine 6-phosphate  (cytosol)
   Genes: glmS

123. Phosphoglucosamine mutase, EC 5.4.2.10
   D-Glucosamine 1-phosphate ⇌ D-Glucosamine 6-phosphate  (cytosol)
   Genes: glmM

124. Glutamate racemase, EC 5.1.1.3
   D-Glutamate ⇌ L-Glutamate  (cytosol)
   Genes: murI

125. Myo-inositol 1-phosphatase, EC 3.1.3.25
   H2O + 1D-myo-Inositol 1-phosphate → Phosphate + Myo-Inositol  (cytosol)
   Genes: suhB

126. Undecaprenyl-diphosphatase
   Undecaprenyl diphosphate + H2O → Phosphate + H+ + Undecaprenyl phosphate  (cytosol)
   Genes: ybjG or pgpB or bacA

127. Undecaprenyl-diphosphatase (periplasm)
   H2O + Undecaprenyl diphosphate → Phosphate + Undecaprenyl phosphate + H+  (periplasm)
   Genes: pgpB or bacA or ybjG

128. UDPgalactopyranose mutase, EC 5.4.99.9
   UDPgalactose → UDP-D-galacto-1,4-furanose  (cytosol)
   Genes: glf

129. GDP-4-dehydro-6-deoxy-D-mannose epimerase, EC 5
   GDP-4-dehydro-6-deoxy-D-mannose → GDP-4-oxo-L-fucose  (cytosol)
   Genes: fcl

130. GDP-4-oxo-L-fucose reductase, EC 1.1.1.271
   NADPH + H+ + GDP-4-oxo-L-fucose → GDP-L-fucose + NADP+  (cytosol)
   Genes: fcl

131. GDP-mannose mannosyl hydrolase
   H2O + GDP-D-mannose → D-Mannose + GDP + H+  (cytosol)
   Genes: gmm

132. GDP-mannose phyrophosphatase, EC 3.6.1.-, 3.6.1.21
   H2O + GDP-D-mannose → GMP + D-Mannose 1-phosphate + 2 H+  (cytosol)
   Genes: nudK

133. Mannose-1-phosphate guanylyltransferase (GDP), EC 2.7.7.22
   GDP + D-Mannose 1-phosphate + H+ → GDP-D-mannose + Phosphate  (cytosol)
   Genes: cpsB

134. GDP-D-mannose dehydratase, EC 4.2.1.47
   GDP-D-mannose → H2O + GDP-4-dehydro-6-deoxy-D-mannose  (cytosol)
   Genes: gmd

Genes: fabA, fabZ, fabG, fabB, fabF, aas, acpP, wecF, wecA, rffM, ddlA, ddlB, fabI, eutC, eutB, acpH, tesB, fadD, fadK, glmU, rfbA, rffH, galU, fcl, gmm, nudK, glmS, murI, gmd, cpsB, suhB, mraY, glmM, rffC, wecE, rfbC, rfbD, rffG, rfbB, murE, wecC, wecB, murA, murG, murD, murC, murB, ybjG, pgpB, bacA, glf, ugd, murF